Metabolic pathways - Ectopseudomonas oleovorans (part 8 of 8)
KEGG pathway ppse01100
Organism: Ectopseudomonas oleovorans (Prokaryotes > Bacteria > other Gammaproteobacteria > Ectopseudomonas)
The steps and any description are KEGG's general ones. This genome's genes are matched to them by orthology.

Further reactions
- Creatinine <=> N-Methylhydantoin. Creatinine + H2O <=> N-Methylhydantoin + Ammonia (R02922, EC 3.5.4.21). Catalysed by cytosine/creatinine deaminase: codA.
- L-Glutamate 5-semialdehyde <=> L-Glutamate. L-Glutamate 5-semialdehyde + NAD+ + H2O <=> L-Glutamate + NADH + H+ (R00245, EC 1.2.1.88). Catalysed by RHH-type transcriptional regulator, proline utilization regulon repressor / proline dehydrogenase / delta 1-pyrroline-5-carboxylate dehydrogenase: putA.
- 3'-Phosphoadenylyl sulfate <=> Adenylyl sulfate. 3'-Phosphoadenylyl sulfate + H2O <=> Adenylyl sulfate + Orthophosphate (R00508, EC 3.1.3.7). Catalysed by 3'(2'), 5'-bisphosphate nucleotidase: cysQ (BN5_0300).
- sn-Glycerol 3-phosphate <=> Glycerone phosphate. sn-Glycerol 3-phosphate + NAD+ <=> Glycerone phosphate + NADH + H+ (R00842, EC 1.1.1.94). Catalysed by glycerol-3-phosphate dehydrogenase (NAD(P)+): gpsA (BN5_1795).
- sn-Glycerol 3-phosphate <=> Glycerone phosphate. sn-Glycerol 3-phosphate + NADP+ <=> Glycerone phosphate + NADPH + H+ (R00844, EC 1.1.1.94). Catalysed by glycerol-3-phosphate dehydrogenase (NAD(P)+): gpsA.
- sn-Glycerol 3-phosphate <=> Glycerol. ATP + Glycerol <=> ADP + sn-Glycerol 3-phosphate (R00847, EC 2.7.1.30). Catalysed by glycerol kinase: glpK (BN5_1116).
- sn-Glycerol 3-phosphate <=> Glycerone phosphate. sn-Glycerol 3-phosphate + FAD <=> Glycerone phosphate + FADH2 (R00848, EC 1.1.5.3). Catalysed by glycerol-3-phosphate dehydrogenase: glpD1 (BN5_1113), glpD3 (BN5_1368).
- sn-Glycerol 3-phosphate <=> 1-Acyl-sn-glycerol 3-phosphate. Acyl phosphate + sn-Glycerol 3-phosphate <=> 1-Acyl-sn-glycerol 3-phosphate + Orthophosphate (R12241, EC 2.3.1.275). Catalysed by acyl phosphate:glycerol-3-phosphate acyltransferase: ygiH (BN5_3782).
- Acylglycerone phosphate <=> O-Alkylglycerone phosphate. Acylglycerone phosphate + Long-chain alcohol <=> O-Alkylglycerone phosphate + Long-chain acid anion (R04311, EC 2.5.1.26). Catalysed by alkyldihydroxyacetonephosphate synthase: BN5_1367.
- 1,2-Diacyl-sn-glycerol <=> Phosphatidate. ATP + 1,2-Diacyl-sn-glycerol <=> ADP + Phosphatidate (R02240, EC 2.7.1.107). Catalysed by diacylglycerol kinase (ATP): BN5_1782, dgkA (BN5_3065).
- 3-(Methylthio)propanoate <=> 1,2-Dihydroxy-5-(methylthio)pent-1-en-3-one. 1,2-Dihydroxy-5-(methylthio)pent-1-en-3-one + Oxygen <=> 3-(Methylthio)propanoate + Formate + CO (R07363, EC 1.13.11.53). Catalysed by 1,2-dihydroxy-3-keto-5-methylthiopentene dioxygenase: BN5_2551.
- Ethanolamine <=> Acetaldehyde. Ethanolamine <=> Acetaldehyde + Ammonia (R00749, EC 4.3.1.7). Catalysed by ethanolamine ammonia-lyase large subunit: eutB3 (BN5_1016); ethanolamine ammonia-lyase small subunit: eutC1 (BN5_1015), eutC3 (BN5_2427).
- CDP-diacylglycerol <=> Phosphatidylglycerophosphate. CDP-diacylglycerol + sn-Glycerol 3-phosphate <=> CMP + Phosphatidylglycerophosphate (R01801, EC 2.7.8.5). Catalysed by CDP-diacylglycerol---glycerol-3-phosphate 3-phosphatidyltransferase: BN5_1888.
- Phosphatidylglycerophosphate <=> Phosphatidylglycerol. Phosphatidylglycerophosphate + H2O <=> Phosphatidylglycerol + Orthophosphate (R02029, EC 3.1.3.27). Catalysed by phosphatidylglycerophosphatase A: pgpA (BN5_3640).
- Cardiolipin <=> Phosphatidylglycerol. 2 Phosphatidylglycerol <=> Cardiolipin + Glycerol (R07390, EC 2.7.8.-). Catalysed by cardiolipin synthase A/B: cls1 (BN5_1648), BN5_3311, cls3 (BN5_4360).
- D-Glucose 6-phosphate <=> D-Glucose. ATP + D-Glucose <=> ADP + D-Glucose 6-phosphate (R00299, EC 2.7.1.2). Catalysed by glucokinase: glk.
- D-Glucose 6-phosphate <=> D-Fructose 6-phosphate (R00771, EC 5.3.1.9). Catalysed by glucose-6-phosphate isomerase: pgi.
- Glutathione <=> Cys-Gly. Glutathione + H2O <=> Cys-Gly + L-Glutamate (R00494, EC 3.4.19.13). Catalysed by gamma-glutamyltranspeptidase / glutathione hydrolase: ggt (BN5_4002).
- Cys-Gly <=> Glycine + L-Cysteine. Cys-Gly + H2O <=> L-Cysteine + Glycine (R00899, EC 3.4.11.1, 3.4.11.2). Catalysed by leucyl aminopeptidase: pepA (BN5_3285); aminopeptidase N: pepN (BN5_2737).
- Glutathione <=> (5-L-Glutamyl)-L-amino acid. Glutathione + L-Amino acid <=> Cys-Gly + (5-L-Glutamyl)-L-amino acid (R01262, EC 2.3.2.2). Catalysed by gamma-glutamyltranspeptidase / glutathione hydrolase: ggt.
- Glutathione <=> R-S-Glutathione. RX + Glutathione <=> Halide + R-S-Glutathione (R03522, EC 2.5.1.18). Catalysed by glutathione S-transferase: gst3 (BN5_1040), BN5_2412, BN5_2531, BN5_3450.
- R-S-Glutathione <=> R-S-Cysteinylglycine. R-S-Glutathione + H2O <=> R-S-Cysteinylglycine + L-Glutamate (R03916, EC 2.3.2.2). Catalysed by gamma-glutamyltranspeptidase / glutathione hydrolase: ggt.
- R-S-Cysteinylglycine <=> S-Substituted L-cysteine. R-S-Cysteinylglycine + H2O <=> S-Substituted L-cysteine + Glycine (R04951, EC 3.4.11.1, 3.4.11.2). Catalysed by leucyl aminopeptidase: pepA; aminopeptidase N: pepN.
- Glutathione disulfide <=> Glutathione. 2 Glutathione + NADP+ <=> Glutathione disulfide + NADPH + H+ (R00115, EC 1.8.1.7). Catalysed by glutathione reductase (NADPH): gor (BN5_2063).
- Glutathione disulfide <=> Glutathione. Hydrogen peroxide + 2 Glutathione <=> Glutathione disulfide + 2 H2O (R00274, EC 1.11.1.9). Catalysed by glutathione peroxidase: BN5_0895, BN5_1595, bsaA (BN5_2536).
- Nitroalkane <=> Nitrite. Ethylnitronate + Oxygen + Reduced FMN <=> Acetaldehyde + Nitrite + FMN + H2O (R00025, EC 1.13.12.16). Catalysed by nitronate monooxygenase: fabK (BN5_0455), BN5_3734.
- Peptide <=> L-Proline. Peptide + H2O <=> L-Proline + Peptide (R00135, EC 3.4.11.5). Catalysed by proline iminopeptidase: pip (BN5_0397).
- 4-Hydroxy-2-oxoglutarate <=> Glyoxylate. 4-Hydroxy-2-oxoglutarate <=> Pyruvate + Glyoxylate (R00470, EC 4.1.3.42). Catalysed by 2-dehydro-3-deoxyphosphogluconate aldolase / (4S)-4-hydroxy-2-oxoglutarate aldolase: eda, BN5_1898.
- L-Asparagine <=> L-Aspartate. L-Asparagine + H2O <=> L-Aspartate + Ammonia (R00485, EC 3.5.1.1). Catalysed by L-asparaginase: ansA (BN5_0087).
- Formamide <=> Ammonia. Formamide + H2O <=> Formate + Ammonia (R00524, EC 3.5.1.49). Catalysed by formamidase: amiF (BN5_3204).
- Nitrile <=> Ammonia. Nitrile + 2 H2O <=> Carboxylate + Ammonia (R00540, EC 3.5.5.1). Catalysed by nitrilase: merR1, NIT4, BN5_1925, NIT4B.
- L-Asparagine <=> L-Aspartate. ATP + L-Aspartate + L-Glutamine + H2O <=> AMP + Diphosphate + L-Asparagine + L-Glutamate (R00578, EC 6.3.5.4). Catalysed by asparagine synthase (glutamine-hydrolysing): asnB (BN5_2756).
- ITP <=> IMP. ITP + H2O <=> IMP + Diphosphate (R00720, EC 3.6.1.66). Catalysed by XTP/dITP diphosphohydrolase: rdgB; nucleoside triphosphate diphosphatase: mazG.
- ITP <=> IDP. ATP + IDP <=> ADP + ITP (R00722, EC 2.7.4.6). Catalysed by nucleoside-diphosphate kinase: ndk.
- Ethanol <=> Acetaldehyde. Ethanol + NADP+ <=> Acetaldehyde + NADPH + H+ (R00746, EC 1.1.1.2). Catalysed by alcohol/geraniol dehydrogenase (NADP+): BN5_0783.
- Ethanol <=> Acetaldehyde. Ethanol + NAD+ <=> Acetaldehyde + NADH + H+ (R00754, EC 1.1.1.1). Catalysed by S-(hydroxymethyl)glutathione dehydrogenase / alcohol dehydrogenase: adhC; alcohol dehydrogenase, propanol-preferring: adhA.
- ADP-ribose <=> D-Ribose 5-phosphate. ADP-ribose + H2O <=> AMP + D-Ribose 5-phosphate (R01054, EC 3.6.1.13, 3.6.1.-). Catalysed by ADP-ribose diphosphatase: BN5_0494; ADP compounds hydrolase: nudE (BN5_0299).
- Butanal <=> Butanoyl-CoA. Butanal + CoA + NAD+ <=> Butanoyl-CoA + NADH + H+ (R01172, EC 1.2.1.10). Catalysed by acetaldehyde dehydrogenase: xylQ.
- 2-Oxosuccinamate <=> Oxaloacetate. 2-Oxosuccinamate + H2O <=> Oxaloacetate + Ammonia (R00348, EC 3.5.1.3). Catalysed by omega-amidase: nit3.
- Acyl-[acyl-carrier protein] <=> trans-2,3-Dehydroacyl-[acyl-carrier protein]. Acyl-[acyl-carrier protein] + NADP+ <=> trans-2,3-Dehydroacyl-[acyl-carrier protein] + NADPH + H+ (R01404, EC 1.3.1.10). Catalysed by enoyl-[acyl-carrier protein] reductase I: fabI1, fabI3.
- 5-Methylcytosine <=> Thymine. 5-Methylcytosine + H2O <=> Thymine + Ammonia (R01411, EC 3.5.4.1). Catalysed by cytosine/creatinine deaminase: codA.
- Cob(I)alamin <=> Cobamide coenzyme. ATP + Cob(I)alamin <=> Triphosphate + Cobamide coenzyme (R01492, EC 2.5.1.17). Catalysed by cob(I)alamin adenosyltransferase: BN5_3447; cob(I)alamin adenosyltransferase: cobO.
- 2-Amino-2-deoxy-D-gluconate <=> 2-Dehydro-3-deoxy-D-gluconate. 2-Amino-2-deoxy-D-gluconate <=> 2-Dehydro-3-deoxy-D-gluconate + Ammonia (R01544, EC 4.3.1.9). Catalysed by glucosaminate ammonia-lyase: BN5_3403.
- Deoxycytidine <=> dCMP. dCMP + H2O <=> Deoxycytidine + Orthophosphate (R01664, EC 3.1.3.5). Catalysed by 5'-nucleotidase: BN5_2150, BN5_3392; 5'/3'-nucleotidase: surE; 5'-nucleotidase / UDP-sugar diphosphatase: BN5_3390.
- Pyridoxal <=> Pyridoxamine. Pyridoxamine + H2O + Oxygen <=> Pyridoxal + Ammonia + Hydrogen peroxide (R01710, EC 1.4.3.5). Catalysed by pyridoxamine 5'-phosphate oxidase: pdxH.
- Pyridoxal <=> Pyridoxine. Pyridoxine + Oxygen <=> Pyridoxal + Hydrogen peroxide (R01711, EC 1.4.3.5). Catalysed by pyridoxamine 5'-phosphate oxidase: pdxH.
- (R)-S-Lactoylglutathione <=> (R)-Lactate. (R)-S-Lactoylglutathione + H2O <=> Glutathione + (R)-Lactate (R01736, EC 3.1.2.6). Catalysed by hydroxyacylglutathione hydrolase: BN5_0886, gloB (BN5_2218).
- O-Acetyl-L-homoserine <=> L-Homoserine. Acetyl-CoA + L-Homoserine <=> CoA + O-Acetyl-L-homoserine (R01776, EC 2.3.1.31). Catalysed by homoserine O-acetyltransferase/O-succinyltransferase: metX.
- N-Methylhistamine <=> Methylimidazole acetaldehyde. N-Methylhistamine + H2O + Oxygen <=> Methylimidazole acetaldehyde + Ammonia + Hydrogen peroxide (R04674, EC 1.4.3.4). Catalysed by monoamine oxidase: MaoA_B.
- Nicotinamide-beta-riboside <=> Nicotinamide D-ribonucleotide. Nicotinamide D-ribonucleotide + H2O <=> Nicotinamide-beta-riboside + Orthophosphate (R02323, EC 3.1.3.5). Catalysed by 5'-nucleotidase: BN5_2150, BN5_3392; 5'/3'-nucleotidase: surE; 5'-nucleotidase / UDP-sugar diphosphatase: BN5_3390.
- Nicotinamide D-ribonucleotide <=> NAD+. NAD+ + H2O <=> AMP + Nicotinamide D-ribonucleotide (R00103, EC 3.6.1.22, 3.6.1.9). Catalysed by NAD+ diphosphatase: nudC; nucleoside triphosphate diphosphatase: mazG.
- Nicotinamide D-ribonucleotide <=> NAD+. ATP + Nicotinamide D-ribonucleotide <=> Diphosphate + NAD+ (R00137, EC 2.7.7.18). Catalysed by nicotinate-nucleotide adenylyltransferase: nadD.
- Nicotinamide D-ribonucleotide <=> Nicotinate D-ribonucleotide. Nicotinamide D-ribonucleotide + H2O <=> Nicotinate D-ribonucleotide + Ammonia (R02322, EC 3.5.1.42). Catalysed by nicotinamide-nucleotide amidase: BN5_1411.
- Deoxyuridine <=> dUMP. dUMP + H2O <=> Deoxyuridine + Orthophosphate (R02102, EC 3.1.3.5). Catalysed by 5'-nucleotidase: BN5_2150, BN5_3392; 5'/3'-nucleotidase: surE; 5'-nucleotidase / UDP-sugar diphosphatase: BN5_3390.
- (R)-S-Lactoylglutathione <=> Methylglyoxal. (R)-S-Lactoylglutathione <=> Glutathione + Methylglyoxal (R02530, EC 4.4.1.5). Catalysed by lactoylglutathione lyase: gloA (BN5_4020).
- beta-D-Fructose 6-phosphate <=> alpha-D-Glucose 6-phosphate. alpha-D-Glucose 6-phosphate <=> beta-D-Fructose 6-phosphate (R02740, EC 5.3.1.9). Catalysed by glucose-6-phosphate isomerase: pgi.
- 3-Oxoacyl-[acyl-carrier protein] <=> (3R)-3-Hydroxyacyl-[acyl-carrier protein]. (3R)-3-Hydroxyacyl-[acyl-carrier protein] + NADP+ <=> 3-Oxoacyl-[acyl-carrier protein] + NADPH + H+ (R02767, EC 1.1.1.100). Catalysed by 3-oxoacyl-[acyl-carrier protein] reductase: fabG1, fabG3, fabG7.
- (3R)-3-Hydroxyacyl-[acyl-carrier protein] <=> trans-2,3-Dehydroacyl-[acyl-carrier protein]. (3R)-3-Hydroxyacyl-[acyl-carrier protein] <=> trans-2,3-Dehydroacyl-[acyl-carrier protein] + H2O (R10208, EC 4.2.1.59). Catalysed by 3-hydroxyacyl-[acyl-carrier protein] dehydratase / trans-2-decenoyl-[acyl-carrier protein] isomerase: fabA; 3-hydroxyacyl-[acyl-carrier-protein] dehydratase: fabZ.
- UDP-N-acetylmuramoyl-L-alanine <=> UDP-N-acetylmuramoyl-L-alanyl-D-glutamate. ATP + UDP-N-acetylmuramoyl-L-alanine + D-Glutamate <=> ADP + Orthophosphate + UDP-N-acetylmuramoyl-L-alanyl-D-glutamate (R02783, EC 6.3.2.9). Catalysed by UDP-N-acetylmuramoylalanine--D-glutamate ligase: murD (BN5_3464).
- UDP-N-acetylmuramoyl-L-alanyl-gamma-D-glutamyl-L-lysine <=> UDPMurNAc(oyl-L-Ala-D-gamma-Glu-L-Lys-D-Ala-D-Ala). ATP + UDP-N-acetylmuramoyl-L-alanyl-gamma-D-glutamyl-L-lysine + D-Alanyl-D-alanine <=> ADP + Orthophosphate + UDPMurNAc(oyl-L-Ala-D-gamma-Glu-L-Lys-D-Ala-D-Ala) (R04573, EC 6.3.2.10). Catalysed by UDP-N-acetylmuramoyl-tripeptide--D-alanyl-D-alanine ligase: BN5_3466.
- UDPMurNAc(oyl-L-Ala-D-gamma-Glu-L-Lys-D-Ala-D-Ala) <=> MurAc(oyl-L-Ala-D-gamma-Glu-L-Lys-D-Ala-D-Ala)-diphospho-undecaprenol. UDPMurNAc(oyl-L-Ala-D-gamma-Glu-L-Lys-D-Ala-D-Ala) + di-trans,poly-cis-Undecaprenyl phosphate <=> UMP + MurAc(oyl-L-Ala-D-gamma-Glu-L-Lys-D-Ala-D-Ala)-diphospho-undecaprenol (R05629, EC 2.7.8.13). Catalysed by phospho-N-acetylmuramoyl-pentapeptide-transferase: mraY.
- MurAc(oyl-L-Ala-D-gamma-Glu-L-Lys-D-Ala-D-Ala)-diphospho-undecaprenol <=> Undecaprenyl-diphospho-N-acetylmuramoyl-(N-acetylglucosamine)-L-alanyl-gamma-D-glutamyl-L-lysyl-D-alanyl-D-alanine. MurAc(oyl-L-Ala-D-gamma-Glu-L-Lys-D-Ala-D-Ala)-diphospho-undecaprenol + UDP-N-acetyl-alpha-D-glucosamine <=> Undecaprenyl-diphospho-N-acetylmuramoyl-(N-acetylglucosamine)-L-alanyl-gamma-D-glutamyl-L-lysyl-D-alanyl-D-alanine + UDP (R05662, EC 2.4.1.227). Catalysed by UDP-N-acetylglucosamine--N-acetylmuramyl-(pentapeptide) pyrophosphoryl-undecaprenol N-acetylglucosamine transferase: murG.
- XTP <=> Xanthosine 5'-phosphate. XTP + H2O <=> Xanthosine 5'-phosphate + Diphosphate (R02720, EC 3.6.1.66). Catalysed by XTP/dITP diphosphohydrolase: rdgB.
- 5-Hydroxyindoleacetaldehyde <=> Serotonin. Serotonin + H2O + Oxygen <=> 5-Hydroxyindoleacetaldehyde + Ammonia + Hydrogen peroxide (R02908, EC 1.4.3.4). Catalysed by monoamine oxidase: MaoA_B.
- Pantetheine <=> Pantetheine 4'-phosphate. ATP + Pantetheine <=> ADP + Pantetheine 4'-phosphate (R02971, EC 2.7.1.33). Catalysed by type III pantothenate kinase: BN5_3716.
- UDP-N-acetylmuramoyl-L-alanine <=> UDP-N-acetylmuramate. ATP + UDP-N-acetylmuramate + L-Alanine <=> ADP + Orthophosphate + UDP-N-acetylmuramoyl-L-alanine (R03193, EC 6.3.2.8). Catalysed by UDP-N-acetylmuramate--alanine ligase: murC (BN5_3461).
- 3-Carboxy-cis,cis-muconate <=> 3,4-Dihydroxybenzoate. 3,4-Dihydroxybenzoate + Oxygen <=> 3-Carboxy-cis,cis-muconate (R01631, EC 1.13.11.3). Catalysed by protocatechuate 3,4-dioxygenase, beta subunit: pcaH1 (BN5_0363), pcaH3 (BN5_3626).
- 1-(1-Alkenyl)-sn-glycero-3-phosphoethanolamine <=> sn-Glycero-3-phosphoethanolamine. 1-(1-Alkenyl)-sn-glycero-3-phosphoethanolamine + H2O <=> Aldehyde + sn-Glycero-3-phosphoethanolamine (R03415, EC 3.3.2.2). Catalysed by alkenylglycerophosphocholine hydrolase: BN5_2891.
- 2-Carboxy-2,5-dihydro-5-oxofuran-2-acetate <=> 2-Oxo-2,3-dihydrofuran-5-acetate. 2-Carboxy-2,5-dihydro-5-oxofuran-2-acetate <=> 2-Oxo-2,3-dihydrofuran-5-acetate + CO2 (R03470, EC 4.1.1.44). Catalysed by 4-carboxymuconolactone decarboxylase: pcaC (BN5_0724).
- 3'-AMP <=> Adenosine. 3'-AMP + H2O <=> Adenosine + Orthophosphate (R01562, EC 3.1.3.6). Catalysed by 5'/3'-nucleotidase: surE.
- 3'-UMP <=> Uridine. 3'-UMP + H2O <=> Uridine + Orthophosphate (R01877, EC 3.1.3.6). Catalysed by 5'/3'-nucleotidase: surE.
- Cyanate <=> Carbamate. Cyanate + H+ + HCO3- <=> CO2 + Carbamate (R03546, EC 4.2.1.104). Catalysed by cyanate lyase: cynS (BN5_0442).
- Carbamate <=> Carbamoyl phosphate. ATP + Carbamate <=> ADP + Carbamoyl phosphate (R01395, EC 2.7.2.2, 6.3.5.5). Catalysed by carbamate kinase: BN5_3333; carbamoyl-phosphate synthase large subunit: carB; carbamoyl-phosphate synthase small subunit: carA.
- Hydrogen selenide <=> Selenophosphoric acid. ATP + Hydrogen selenide + H2O <=> AMP + Selenophosphoric acid + Orthophosphate (R03595, EC 2.7.9.3). Catalysed by selenide, water dikinase: selD (BN5_1809).
- Glutaminyl-tRNA <=> L-Glutamine. ATP + L-Glutamine + tRNA(Gln) <=> AMP + Diphosphate + Glutaminyl-tRNA (R03652, EC 6.1.1.18). Catalysed by glutaminyl-tRNA synthetase: glnS (BN5_1763).
- Aminoacetone <=> Methylglyoxal. Aminoacetone + H2O + Oxygen <=> Methylglyoxal + Ammonia + Hydrogen peroxide (R02529, EC 1.4.3.4). Catalysed by monoamine oxidase: MaoA_B.
- Phylloquinone <=> Phylloquinol. Phylloquinone + NADH + H+ <=> Phylloquinol + NAD+ (R03816, EC 1.6.5.2). Catalysed by NAD(P)H dehydrogenase (quinone): BN5_1523; NAD(P)H dehydrogenase (quinone): wrbA.
- Glutaminyl-tRNA <=> L-Glutamyl-tRNA(Gln). Glutaminyl-tRNA + L-Glutamate + Orthophosphate + ADP <=> L-Glutamyl-tRNA(Gln) + L-Glutamine + ATP + H2O (R03905, EC 6.3.5.7). Catalysed by aspartyl-tRNA(Asn)/glutamyl-tRNA(Gln) amidotransferase subunit A: gatA1 (BN5_0728); aspartyl-tRNA(Asn)/glutamyl-tRNA(Gln) amidotransferase subunit B: gatB (BN5_0727); aspartyl-tRNA(Asn)/glutamyl-tRNA(Gln) amidotransferase subunit C: gatC (BN5_0729).
- 3'-CMP <=> Cytidine. 3'-CMP + H2O <=> Cytidine + Orthophosphate (R02370, EC 3.1.3.6). Catalysed by 5'/3'-nucleotidase: surE.
- 3-Hydroxyisovaleryl-CoA <=> 3-Methylcrotonyl-CoA. 3-Hydroxyisovaleryl-CoA <=> 3-Methylcrotonyl-CoA + H2O (R04137, EC 4.2.1.17). Catalysed by 3-hydroxyacyl-CoA dehydrogenase / enoyl-CoA hydratase / 3-hydroxybutyryl-CoA epimerase: BN5_2237; 3-hydroxyacyl-CoA dehydrogenase / enoyl-CoA hydratase / 3-hydroxybutyryl-CoA epimerase / enoyl-CoA isomerase: fadB.
- (2S,3S)-3-Hydroxy-2-methylbutanoyl-CoA <=> 2-Methylacetoacetyl-CoA. (2S,3S)-3-Hydroxy-2-methylbutanoyl-CoA + NAD+ <=> 2-Methylacetoacetyl-CoA + NADH + H+ (R04203, EC 1.1.1.35). Catalysed by 3-hydroxyacyl-CoA dehydrogenase / enoyl-CoA hydratase / 3-hydroxybutyryl-CoA epimerase: BN5_2237; 3-hydroxyacyl-CoA dehydrogenase / enoyl-CoA hydratase / 3-hydroxybutyryl-CoA epimerase / enoyl-CoA isomerase: fadB.
- (2S,3S)-3-Hydroxy-2-methylbutanoyl-CoA <=> 2-Methylbut-2-enoyl-CoA. (2S,3S)-3-Hydroxy-2-methylbutanoyl-CoA <=> 2-Methylbut-2-enoyl-CoA + H2O (R04204, EC 4.2.1.17). Catalysed by 3-hydroxyacyl-CoA dehydrogenase / enoyl-CoA hydratase / 3-hydroxybutyryl-CoA epimerase: BN5_2237; 3-hydroxyacyl-CoA dehydrogenase / enoyl-CoA hydratase / 3-hydroxybutyryl-CoA epimerase / enoyl-CoA isomerase: fadB.
- 2-Methylbut-2-enoyl-CoA <=> (S)-2-Methylbutanoyl-CoA. (S)-2-Methylbutanoyl-CoA + Acceptor <=> 2-Methylbut-2-enoyl-CoA + Reduced acceptor (R03172, EC 1.3.8.7). Catalysed by acyl-CoA dehydrogenase: acdC, BN5_1826, BN5_2498.
- 5-Hydroxykynurenamine <=> 4,6-Dihydroxyquinoline. 5-Hydroxykynurenamine + H2O + Oxygen <=> 4,6-Dihydroxyquinoline + Ammonia + Hydrogen peroxide + H2O (R04908, EC 1.4.3.4). Catalysed by monoamine oxidase: MaoA_B.
- Selenohomocysteine <=> L-Selenomethionine. Selenohomocysteine + 5-Methyltetrahydropteroyltri-L-glutamate <=> L-Selenomethionine + Tetrahydropteroyltri-L-glutamate (R09365, EC 2.1.1.13, 2.1.1.14). Catalysed by 5-methyltetrahydrofolate--homocysteine methyltransferase: metH; 5-methyltetrahydropteroyltriglutamate--homocysteine methyltransferase: metE.
- L-Selenomethionine <=> Selenomethionyl-tRNA(Met). ATP + L-Selenomethionine + tRNA(Met) <=> AMP + Diphosphate + Selenomethionyl-tRNA(Met) (R04773, EC 6.1.1.10). Catalysed by methionyl-tRNA synthetase: metG (BN5_2970).
- Guanosine 3'-phosphate <=> Guanosine. Guanosine 3'-phosphate + H2O <=> Guanosine + Orthophosphate (R02148, EC 3.1.3.6). Catalysed by 5'/3'-nucleotidase: surE.
- Ethanol <=> Acetaldehyde. Ethanol + 2 Ferricytochrome c <=> 2 Ferrocytochrome c + Acetaldehyde + 2 H+ (R05198, EC 1.1.2.8). Catalysed by alcohol dehydrogenase (cytochrome c): BN5_2342, BN5_2348.
- trans-3-Chloroallyl aldehyde <=> trans-3-Chloro-2-propene-1-ol. trans-3-Chloro-2-propene-1-ol + NAD+ <=> trans-3-Chloroallyl aldehyde + NADH + H+ (R05233, EC 1.1.1.1). Catalysed by S-(hydroxymethyl)glutathione dehydrogenase / alcohol dehydrogenase: adhC; alcohol dehydrogenase, propanol-preferring: adhA.
- cis-3-Chloroallyl aldehyde <=> cis-3-Chloro-2-propene-1-ol. cis-3-Chloro-2-propene-1-ol + NAD+ <=> cis-3-Chloroallyl aldehyde + NADH + H+ (R05234, EC 1.1.1.1). Catalysed by S-(hydroxymethyl)glutathione dehydrogenase / alcohol dehydrogenase: adhC; alcohol dehydrogenase, propanol-preferring: adhA.
- Chloroacetaldehyde <=> 2-Chloroethanol. 2-Chloroethanol + 2 Ferricytochrome c <=> Chloroacetaldehyde + 2 Ferrocytochrome c + 2 H+ (R05285, EC 1.1.2.8). Catalysed by alcohol dehydrogenase (cytochrome c): BN5_2342, BN5_2348.
- Cyanuric acid <=> 1-Carboxybiuret. Cyanuric acid + H2O <=> 1-Carboxybiuret (R12332, EC 3.5.2.15). Catalysed by cyanuric acid amidohydrolase: trzD (BN5_3198).
- Biuret <=> Urea-1-carboxylate. Biuret + H2O <=> Urea-1-carboxylate + Ammonia (R05563, EC 3.5.1.84). Catalysed by biuret amidohydrolase: BN5_3203.
- Cobalt-precorrin 3 <=> Cobalt-precorrin 4. Cobalt-precorrin 3 + S-Adenosyl-L-methionine <=> Cobalt-precorrin 4 + S-Adenosyl-L-homocysteine (R05809, EC 2.1.1.131). Catalysed by cobalt-precorrin 5A hydrolase / cobalt-factor III methyltransferase / precorrin-3B C17-methyltransferase: cobJ.
- L-Allothreonine <=> Glycine. L-Allothreonine <=> Glycine + Acetaldehyde (R06171, EC 4.1.2.48). Catalysed by threonine aldolase: BN5_1497, ltaA.
- (6Z,9Z,12Z)-Octadecatrienoic acid <=> Linoleate. Linoleate + 2 Reduced ferredoxin + Oxygen + 2 H+ <=> (6Z,9Z,12Z)-Octadecatrienoic acid + 2 Oxidized ferredoxin + 2 H2O (R07063, EC 1.14.19.46). Catalysed by sn-1 linoleoyl-lipid 6-desaturase: BN5_0558.
- 5-Fluorocyclohexadiene-cis,cis-1,2-diol-1-carboxylate <=> 4-Fluorocatechol. 5-Fluorocyclohexadiene-cis,cis-1,2-diol-1-carboxylate + NAD+ <=> 4-Fluorocatechol + NADH + CO2 + H+ (R08112, EC 1.3.1.25). Catalysed by dihydroxycyclohexadiene carboxylate dehydrogenase: benD.
- 4-Fluorocyclohexadiene-cis,cis-1,2-diol-1-carboxylate <=> 4-Fluorocatechol. 4-Fluorocyclohexadiene-cis,cis-1,2-diol-1-carboxylate + NAD+ <=> 4-Fluorocatechol + NADH + CO2 + H+ (R08113, EC 1.3.1.25). Catalysed by dihydroxycyclohexadiene carboxylate dehydrogenase: benD.
- Linamarin <=> Acetone cyanohydrin. Linamarin + H2O <=> Acetone cyanohydrin + beta-D-Glucose (R10040, EC 3.2.1.21). Catalysed by beta-glucosidase: bglX.
- 2-Furoate <=> 2-Furoyl-CoA. ATP + 2-Furoate + CoA <=> AMP + Diphosphate + 2-Furoyl-CoA (R02986, EC 6.2.1.31). Catalysed by 2-furoate---CoA ligase: hmfD (BN5_2301).
- 2-Furoyl-CoA <=> S-(5-Hydroxy-2-furoyl)-CoA. 2-Furoyl-CoA + Acceptor + H2O <=> S-(5-Hydroxy-2-furoyl)-CoA + Reduced acceptor (R02987, EC 1.3.99.8). Catalysed by 2-furoyl-CoA dehydrogenase large subunit: hmfA (BN5_2298); 2-furoyl-CoA dehydrogenase FAD binding subunit: hmfB (BN5_2299); 2-furoyl-CoA dehydrogenase 2Fe-2S iron sulfur subunit: hmfC (BN5_2300).
- 2-Oxoglutaryl-CoA <=> 2-Oxoglutarate. 2-Oxoglutaryl-CoA + H2O <=> 2-Oxoglutarate + CoA (R10210). Catalysed by 2-oxoglutaroyl-CoA hydrolase: hmfE (BN5_2302).
- (S)-2-Aminobutanoate <=> 2-Oxobutanoate. (S)-2-Aminobutanoate + 2-Oxoglutarate <=> 2-Oxobutanoate + L-Glutamate (R10991, EC 2.6.1.42). Catalysed by branched-chain amino acid aminotransferase: ilvE.
- (S)-2-Aminobutanoate <=> gamma-L-Glutamyl-L-2-aminobutyrate. ATP + L-Glutamate + (S)-2-Aminobutanoate <=> ADP + Orthophosphate + gamma-L-Glutamyl-L-2-aminobutyrate (R10993, EC 6.3.2.2). Catalysed by glutamate---cysteine ligase: gshA.
- gamma-L-Glutamyl-L-2-aminobutyrate <=> Ophthalmate. ATP + gamma-L-Glutamyl-L-2-aminobutyrate + Glycine <=> ADP + Orthophosphate + Ophthalmate (R10994, EC 6.3.2.3). Catalysed by glutathione synthase: gshB1.
- H. pylori KDO2-lipid IVA <=> Stearoyl-KDO2-lipid IVA. Octadecanoyl-[acyl-carrier protein] + H. pylori KDO2-lipid IVA <=> Stearoyl-KDO2-lipid IVA + Acyl-carrier protein (R12193, EC 2.3.1.-). Catalysed by Kdo2-lipid IVA lauroyltransferase/acyltransferase: BN5_0019, htrB.
- Acyl-[acyl-carrier protein] <=> Acyl phosphate. Acyl-[acyl-carrier protein] + Orthophosphate <=> Acyl phosphate + Acyl-carrier protein (R12240, EC 2.3.1.274). Catalysed by phosphate acyltransferase: plsX (BN5_1454).
- Daidzin <=> Daidzein. Daidzin + H2O <=> Daidzein + beta-D-Glucose (R13051, EC 3.2.1.21). Catalysed by beta-glucosidase: bglX.
- Triuret <=> 1-Carboxybiuret. Triuret + H2O <=> 1-Carboxybiuret + Ammonia (R13636, EC 3.5.2.-). Catalysed by triuret hydrolase: BN5_3201.
- Acyl-[acyl-carrier protein] + Malonyl-[acyl-carrier protein] <=> 3-Oxoacyl-[acyl-carrier protein] + CO2 + Acyl-carrier protein (R02768, EC 2.3.1.179, 2.3.1.41). Catalysed by 3-oxoacyl-[acyl-carrier-protein] synthase I: fabB; 3-oxoacyl-[acyl-carrier-protein] synthase II: fabF.

Other genes on the map
- ccoN1 (BN5_1342): cytochrome c oxidase, cbb3-type, subunit I [K00404; EC 7.1.1.9]
- fixN (BN5_2441): Cytochrome c oxidase subunit 1 homolog, bacteroid [K00404; EC 7.1.1.9]
- ccoN3 (BN5_2445): cytochrome c oxidase, cbb3-type, subunit I [K00404; EC 7.1.1.9]
- ccoO1 (BN5_2442): cytochrome c oxidase, cbb3-type, subunit II [K00405]
- ccoO3 (BN5_2446): cytochrome c oxidase, cbb3-type, subunit II [K00405]
- ccoP1 (BN5_2444): cytochrome c oxidase, cbb3-type, subunit III [K00406]
- ccoP3 (BN5_2448): cytochrome c oxidase, cbb3-type, subunit III [K00406]
- BN5_2443: putative membrane protein [K00407]
- BN5_2447: hypothetical protein [K00407]
- BN5_3481: ubiquinol-cytochrome c reductase, iron-sulfur subunit [K00411; EC 7.1.1.8]
- BN5_3480: cytochrome b/b6 domain-containing protein [K00412]
- BN5_3479: ubiquinol-cytochrome c reductase, cytochrome c1 [K00413]
- cioC5 (BN5_2524): hypothetical protein [K00424; EC 7.1.1.7]
- BN5_4154: fatty acid desaturase [K00507; EC 1.14.19.1]
- atpB (BN5_4503): ATP synthase F0, A subunit [K02108]
- atpF (BN5_4501): ATP synthase F0, B subunit [K02109]
- atpE (BN5_4502): ATP synthase C chain [K02110]
- atpA (BN5_4499): ATP synthase alpha chain [K02111; EC 7.1.2.2, 7.2.2.1]
- atpD (BN5_4497): ATP synthase F1, beta subunit [K02112; EC 7.1.2.2, 7.2.2.1]
- atpH (BN5_4500): ATP synthase F1, delta subunit [K02113]
- atpC (BN5_4496): ATP synthase F1, epsilon subunit [K02114]
- atpG (BN5_4498): ATP synthase F1, gamma subunit [K02115]
- cox11 (BN5_0094): Cytochrome c oxidase assembly protein CtaG/Cox11 [K02258]
- coxA (BN5_0093): cytochrome c oxidase, subunit I [K02274; EC 7.1.1.9]
- coxB (BN5_0092): cytochrome c oxidase, subunit II [K02275; EC 7.1.1.9]
- cox3 (BN5_0095): cytochrome c oxidase, subunit III [K02276; EC 7.1.1.9]
- waaC (BN5_0469): lipopolysaccharide heptosyltransferase I [K02841; EC 2.4.99.23]
- waaF (BN5_0468): ADP-heptose-LPS heptosyltransferase II [K02843; EC 2.4.99.24]
- waaG (BN5_0470): UDP-glucose:(heptosyl)LPS alpha-1,3-glucosyltransferase [K02844; EC 2.4.1.-]
- waaP (BN5_0471): heptose (I) phosphotransferase [K02848; EC 2.7.1.235]
- BN5_3468: peptidoglycan synthetase FtsI [K03587; EC 3.4.16.4]
- mtgA (BN5_3984): monofunctional biosynthetic peptidoglycan transglycosylase [K03814; EC 2.4.99.28]
- BN5_0654: NADH dehydrogenase [K03885; EC 1.6.5.9]
- mrcB (BN5_0966): penicillin-binding protein 1B [K05365; EC 2.4.99.28, 3.4.16.4]
- mrcA (BN5_0426): penicillin-binding protein 1A [K05366; EC 2.4.99.28, 3.4.16.4]
- BN5_0618: penicillin-binding protein 1C [K05367; EC 2.4.99.28]
- BN5_3572: peptidoglycan glycosyltransferase [K05515; EC 3.4.16.4]
- BN5_3567: Serine-type D-Ala-D-Ala carboxypeptidase [K07258; EC 3.4.16.4]
- dacB (BN5_1419): D-alanyl-D-alanine carboxypeptidase/D-alanyl-D-alanine-endopeptidase [K07259; EC 3.4.16.4, 3.4.21.-]
- BN5_0556: ferredoxin [K22770]

Modules complete in this genome
- Serine biosynthesis, glycerate-3P => serine (M00020)
- Cysteine biosynthesis, serine => cysteine (M00021)
- Shikimate pathway, phosphoenolpyruvate + erythrose-4P => chorismate (M00022)
- Tryptophan biosynthesis, chorismate => tryptophan (M00023)
- Phenylalanine biosynthesis, chorismate => phenylpyruvate => phenylalanine (M00024)
- Riboflavin biosynthesis, plants and bacteria, GTP => riboflavin/FMN/FAD (M00125)
- Histidine biosynthesis, PRPP => histidine (M00026)
- Pyrimidine degradation, uracil => beta-alanine, thymine => 3-aminoisobutanoate (M00046)
- De novo purine biosynthesis, PRPP + glutamine => IMP (M00048)
- Adenine ribonucleotide biosynthesis, IMP => ADP,ATP (M00049)
- Guanine ribonucleotide biosynthesis, IMP => GDP,GTP (M00050)
- Pyrimidine ribonucleotide biosynthesis, UMP => UDP/UTP,CDP/CTP (M00052)
- Cytochrome c oxidase, cbb3-type (M00156)
- Deoxyribonucleotide biosynthesis, ADP/GDP/CDP/UDP => dATP/dGTP/dCTP/dUTP (M00053)
- Tyrosine biosynthesis, chorismate => arogenate => tyrosine (M00040)
- beta-Oxidation, acyl-CoA synthesis (M00086)
- CMP-KDO biosynthesis, ribulose-5P => CMP-KDO (M00063)
- Cytochrome bd ubiquinol oxidase (M00153)
- Tyrosine degradation, tyrosine => homogentisate (M00044)
- Histidine degradation, histidine => N-formiminoglutamate => glutamate (M00045)
- NADH:quinone oxidoreductase, prokaryotes (M00144)
- Succinate dehydrogenase, prokaryotes (M00149)
- Citrate cycle, first carbon oxidation, oxaloacetate => 2-oxoglutarate (M00010)
- Citrate cycle, second carbon oxidation, 2-oxoglutarate => oxaloacetate (M00011)
- Glycolysis, core module involving three-carbon compounds (M00002)
- Gluconeogenesis, oxaloacetate => fructose-6P (M00003)
- PRPP biosynthesis, ribose-5P => PRPP (M00005)
- NAD biosynthesis, aspartate => quinolinate => NAD (M00115)
- Ubiquinone biosynthesis, prokaryotes, chorismate (+ polyprenyl-PP) => ubiquinol (M00117)
- Glutathione biosynthesis, glutamate => glutathione (M00118)
- Pentose phosphate pathway, non-oxidative phase, fructose-6P => ribose-5P (M00007)
- Entner-Doudoroff pathway, glucose-6P => glyceraldehyde-3P + pyruvate (M00008)
- Citrate cycle (TCA cycle, Krebs cycle) (M00009)
- Proline biosynthesis, glutamate => proline (M00015)
- Lysine biosynthesis, succinyl-DAP pathway, aspartate => lysine (M00016)
- Threonine biosynthesis, aspartate => homoserine => threonine (M00018)
- Coenzyme A biosynthesis, pantothenate => CoA (M00120)
- Heme biosynthesis, plants and bacteria, glutamate => heme (M00121)
- Cobalamin biosynthesis, cobyrinate a,c-diamide => cobalamin (M00122)
- Biotin biosynthesis, pimeloyl-ACP/CoA => biotin (M00123)
- Pyridoxal phosphate biosynthesis, erythrose-4P => pyridoxal-P (M00124)
- Assimilatory sulfate reduction, sulfate => H2S (M00176)
- Cytochrome bc1 complex respiratory unit (M00151)
- Cytochrome c oxidase, prokaryotes (M00155)
- UDP-Glc biosynthesis, Glc => UDP-Glc (M00549)
- Betaine biosynthesis, choline => betaine (M00555)
- Glycine cleavage system (M00621)
- Assimilatory nitrate reduction, nitrate => ammonia (M00531)
- Pimeloyl-ACP biosynthesis, BioC-BioH pathway, malonyl-ACP => pimeloyl-ACP (M00572)
- F-type ATPase, prokaryotes and chloroplasts (M00157)
- Phosphate acetyltransferase-acetate kinase pathway, acetyl-CoA => acetate (M00579)
- Leucine biosynthesis, 2-oxoisovalerate => 2-oxoisocaproate (M00432)
- Fatty acid biosynthesis, initiation (M00082)
- Fatty acid biosynthesis, elongation (M00083)
- Pyruvate oxidation, pyruvate => acetyl-CoA (M00307)
- beta-Oxidation (M00087)
- Arginine biosynthesis, ornithine => arginine (M00844)
- Siroheme biosynthesis, glutamyl-tRNA => siroheme (M00846)
- dTDP-L-Rha biosynthesis, Glc-1P => dTDP-L-Rha (M00793)
- Arginine succinyltransferase pathway, arginine => glutamate (M00879)
- Lipoic acid biosynthesis, plants and bacteria, octanoyl-ACP => dihydrolipoyl-E2/H (M00881)
- Molybdenum cofactor biosynthesis, GTP => molybdenum cofactor (M00880)
- Pyrimidine deoxyribonucleotide biosynthesis, UDP => dTTP (M00938)
- Betaine degradation, bacteria, betaine => pyruvate (M00975)
- Proline degradation, proline => glutamate (M00970)
- Guanine ribonucleotide degradation, GMP => Urate (M00959)
- UDP-GlcNAc biosynthesis, prokaryotes, Fru-6P => UDP-GlcNAc (M00909)
- Adenine ribonucleotide degradation, AMP => Urate (M00958)
- UDP-MurNAc biosynthesis, Fru-6P => UDP-MurNAc (M00995)
- PreQ1 biosynthesis, GTP => 7-Aminomethyl-7-deazaguanine (M00988)
- UDP-ManNAcA biosynthesis, UDP-GlcNAc => UDP-ManNAcA (M01014)
- UDP-MurNAc biosynthesis, anhMurNAc => UDP-MurNAc (M00996)
- Methylcitrate cycle (M00982)
- GDP-Man biosynthesis, Fru-6P => GDP-Man (M01000)
